One subsystem of Enterobacter-Hormaechei (paromita98/RECONSTRUCTION-OF-GENOME-SCALE-METABOLIC-MODEL), a genome-scale metabolic model of Enterobacter hormaechei: 16 reactions and 7 genes.

1. Adenosine aminohydrolase, EC 3.5.4.4
   H2O + H+ + Adenosine -> NH3 + Inosine  (cytosol)
   Genes: NZ_CP035385_1_2051934_2050942

2. inosine:phosphate alpha-D-ribosyltransferase, EC 2.4.2.1
   Phosphate + Inosine <-> Ribose 1-phosphate + HYXN  (cytosol)
   Genes: NZ_CP035385_1_3541166_3540438 or NZ_CP035385_1_622568_623284

3. Deoxyinosine:orthophosphate ribosyltransferase, EC 2.4.2.1
   Phosphate + Deoxyinosine <-> HYXN + deoxyribose-1-phosphate  (cytosol)
   Genes: NZ_CP035385_1_3541166_3540438 or NZ_CP035385_1_619858_621162 or NZ_CP035385_1_622568_623284

4. Deoxyguanosine:orthophosphate ribosyltransferase, EC 2.4.2.1
   Phosphate + Deoxyguanosine <-> Guanine + deoxyribose-1-phosphate  (cytosol)
   Genes: NZ_CP035385_1_3541166_3540438 or NZ_CP035385_1_619858_621162 or NZ_CP035385_1_622568_623284

5. guanosine:phosphate alpha-D-ribosyltransferase, EC 2.4.2.1
   Phosphate + Guanosine <-> Ribose 1-phosphate + Guanine  (cytosol)
   Genes: NZ_CP035385_1_3541166_3540438 or NZ_CP035385_1_622568_623284

6. D-Ribose 1,5-phosphomutase, EC 5.4.2.7, 2.7.5.6
   Ribose 1-phosphate <-> ribose-5-phosphate  (cytosol)
   Genes: NZ_CP035385_1_3083795_3082434 or NZ_CP035385_1_3094899_3093532 or NZ_CP035385_1_621219_622439

7. Adenosine:phosphate alpha-D-ribosyltransferase, EC 2.4.2.1
   Phosphate + Adenosine <-> Adenine + Ribose 1-phosphate  (cytosol)
   Genes: NZ_CP035385_1_3541166_3540438 or NZ_CP035385_1_622568_623284

8. Deoxyadenosine:orthophosphate ribosyltransferase, EC 2.4.2.1
   Phosphate + Deoxyadenosine <-> Adenine + deoxyribose-1-phosphate  (cytosol)
   Genes: NZ_CP035385_1_3541166_3540438 or NZ_CP035385_1_622568_623284

9. deoxyuridine:orthophosphate 2-deoxy-D-ribosyltransferase, EC 2.4.2.1
   Phosphate + Deoxyuridine <-> Uracil + deoxyribose-1-phosphate  (cytosol)
   Genes: NZ_CP035385_1_3541166_3540438 or NZ_CP035385_1_619858_621162 or NZ_CP035385_1_622568_623284

10. 2-Deoxy-D-ribose 1-phosphate 1,5-phosphomutase, EC 5.4.2.7, 2.7.5.6
   deoxyribose-1-phosphate <-> deoxyribose-5-phosphate  (cytosol)
   Genes: NZ_CP035385_1_621219_622439

11. purine-nucleoside:phosphate ribosyltransferase, EC 2.4.2.1
   Phosphate + Nebularine <-> Ribose 1-phosphate + Purine  (cytosol)
   Genes: NZ_CP035385_1_3541166_3540438 or NZ_CP035385_1_622568_623284

12. D-Ribose 1,5-phosphomutase, EC 5.4.2.7, 2.7.5.6
   Ribose 1-phosphate <-> alpha-D-Ribose 5-phosphate  (cytosol)
   Genes: NZ_CP035385_1_3083795_3082434 or NZ_CP035385_1_3094899_3093532 or NZ_CP035385_1_621219_622439

13. N-Ribosylnicotinamide:orthophosphate ribosyltransferase, EC 2.4.2.1
   Phosphate + N-Ribosylnicotinamide -> H+ + Ribose 1-phosphate + Nicotinamide  (cytosol)
   Genes: NZ_CP035385_1_3541166_3540438 or NZ_CP035385_1_622568_623284

14. Nicotinate D-ribonucleoside:orthophosphate ribosyltransferase, EC 2.4.2.1
   Phosphate + Nicotinate D-ribonucleoside -> H+ + Ribose 1-phosphate + Niacin  (cytosol)
   Genes: NZ_CP035385_1_3541166_3540438 or NZ_CP035385_1_622568_623284

15. Xanthosine:orthophosphate ribosyltransferase, EC 2.4.2.1
   Phosphate + Xanthosine -> Ribose 1-phosphate + XAN  (cytosol)
   Genes: NZ_CP035385_1_3541166_3540438 or NZ_CP035385_1_622568_623284

16. Deoxyadenosine aminohydrolase, EC 3.5.4.4
   H2O + H+ + Deoxyadenosine -> NH3 + Deoxyinosine  (cytosol)
   Genes: NZ_CP035385_1_2051934_2050942

Genes: NZ_CP035385_1_3083795_3082434, NZ_CP035385_1_3094899_3093532, NZ_CP035385_1_621219_622439, NZ_CP035385_1_2051934_2050942, NZ_CP035385_1_3541166_3540438, NZ_CP035385_1_622568_623284, NZ_CP035385_1_619858_621162

Subsystem: purine ribonucleosides degradation